Lreu_py_te (Lactobacillus_reuteri_MM41A_GEM): Vitamins and Cofactor Biosynthesis
Organism: Limosilactobacillus reuteri
3 reactions and 2 genes.
The model file names no subsystems; reactions are grouped by the subsystem or pathway that their identifiers have in BiGG, VMH, KEGG or MetaCyc, so a group may be only a fragment of its pathway.

reaction | equation | compartment | EC | gene rule | PMID
phosphopantothenate cysteine ligase | D-4'-Phosphopantothenate + CTP + L-Cysteine => N-((R)-4-Phosphopantothenoyl)-L-cysteine + CDP + H+ + phosphate | cytosol | 6.3.2.5 | MBLCLPDI_01306 | -
2-dehydropantoate 2-reductase | 2-Dehydropantoate + H+ + NADPH => NADP+ + (R)-Pantoate | cytosol | 1.1.1.169 | MBLCLPDI_02031 | -
2-dehydropantoate 2-reductase | 2-Dehydropantoate + H+ + NADPH <=> NADP+ + (R)-Pantoate | cytosol | 1.1.1.169 | MBLCLPDI_02031 | -

Genes: MBLCLPDI_01306, MBLCLPDI_02031